B_wexlerae (DriesClose/Validation-PaRMMoSaHN): sucrose biosynthesis III
Organism: an organism or community that the file does not name
4 reactions and 1 gene.

1. D-glucose-6-phosphate aldose-ketose-isomerase (rxn00558_c0), EC 5.3.1.9
   D-glucose-6-phosphate <=> D-fructose-6-phosphate  (cytosol)
   Genes: KMAKEL_10555
   KEGG R00771; MetaNetX MNXR106678

2. beta-D-Glucose 6-phosphate ketol-isomerase (rxn02380_c0), EC 5.3.1.9
   beta-D-Glucose 6-phosphate <=> D-fructose-6-phosphate  (cytosol)
   Genes: KMAKEL_10555

3. alpha-D-Glucose 6-phosphate ketol-isomerase (rxn01977_c0), EC 5.3.1.9
   D-glucose-6-phosphate <=> beta-D-Glucose 6-phosphate  (cytosol)
   Genes: KMAKEL_10555

4. alpha-D-Glucose 6-phosphate ketol-isomerase (rxn15364_c0), EC 5.3.1.9
   6-O-phosphonato-alpha-D-glucopyranose <=> 6-O-phosphonato-beta-D-fructofuranose  (cytosol)
   Genes: KMAKEL_10555